One subsystem of 907262.3 (emmamglass/Gardnerella_Pangenome), a genome-scale metabolic model of Gardnerella vaginalis 41V: 6 reactions and 15 genes.
The model file names no subsystems; reactions are grouped by the subsystem or pathway that their identifiers have in BiGG, VMH, KEGG or MetaCyc, so a group may be only a fragment of its pathway.
The model names genes by KEGG entries, such as azt:TSH58p_03810. These are probably homologs, not this organism's own genes.

- Selenate + ATP <=> PPi + Adenylylselenate in the cytosol. ATP:selenate adenylyltransferase (EC 2.7.7.4), encoded by azt:TSH58p_03810 or pmob:HG718_01310 or abq:ABAZ39_06030 or gak:X907_0578 or rpe:RPE_1761.
- Selenocysteine + AH2 <=> L-Alanine + Selenide + A in the cytosol. CHLREDRAFT_179884 aminotransferase-like protein [SP:A8JGE3_CHLRE] (EC 4.4.1.16), encoded by cuj:CUL131002_1183c or rvi:RVIR1_05940 or gvh:HMPREF9231_1026.
- Selenite + 3 NADPH + 4 H+ <=> 3 H2O + 3 NADP + Selenide in the cytosol. Hydrogen selenide:NADP+ oxidoreductase (EC 1.8.1.-, 1.8.1.9), encoded by gvg:HMPREF0421_20118 or tsm:ASU32_13775 or cmr:Cycma_1744 or tvo:TVG1183005.
- Selenohomocysteine + 5-Methyltetrahydropteroyltri-L-glutamate <=> Tetrahydropteroyltri-L-glutamate + Selenomethionine in the cytosol. 5-methyltetrahydropteroyltri-L-glutamate:L-selenohomocysteine Se-methyltransferase (EC 2.1.1.13, 2.1.1.14), encoded by gvh:HMPREF9231_0819 or daa:AKL17_2636.
- ATP + 2 H+ + Selenomethionine + tRNA(Met) <=> Selenomethionyl-tRNA(Met) + PPi + AMP in the cytosol. Selenomethionine:tRNAMet ligase (AMP-forming) (EC 6.1.1.10), encoded by gvg:HMPREF0421_20283.
- Methylselenic acid + 2 NADPH + 3 H+ <=> Methaneselenol + 2 H2O + 2 NADP in the cytosol. methaneselenol:NADP+ oxidoreductase (EC 1.8.1.9), encoded by gvg:HMPREF0421_20118 or tsm:ASU32_13775 or cmr:Cycma_1744 or tvo:TVG1183005.

Subsystem: Selenocompound metabolism